Carbon fixation pathways in prokaryotes in Alteromonas macleodii
Subsystem of MIT1002_union_SEED_model (C-CoMP-STC/GEM-mit1002), a genome-scale metabolic model of Alteromonas macleodii. It holds 3 reactions and 6 genes.
The model file names no subsystems; reactions are grouped by the subsystem or pathway that their identifiers have in BiGG, VMH, KEGG or MetaCyc, so a group may be only a fragment of its pathway.

1. Succinate:(acceptor) oxidoreductase (rxn00288_c0), EC 1.3.99.1
   FAD + Succinate + H+ => Fumarate + FADH2  (cytosol_0)
   Genes: MIT1002_01947 or MIT1002_01944 or MIT1002_01946 or MIT1002_01945

2. 3S citryl CoA oxaloacetate lyase acetyl CoA forming (rxn00259_c0), EC 4.1.3.34
   (3S)-Citryl-CoA <=> Acetyl-CoA + Oxaloacetate + H+  (cytosol_0)
   Genes: MIT1002_01736

3. propanoyl CoA NADP plus 2 oxidoreductase (rxn00668_c0), EC 1.3.1.-, 1.3.1.84
   NADPH + Acrylyl-CoA <=> NADP + Propionyl-CoA  (cytosol_0)
   Genes: MIT1002_02509